glucosylglycerol biosynthesis in an organism or community that the file does not name
Subsystem of MGYG000317366.gff (ParkinsonLab/ChickenGIT_modeling), a genome-scale metabolic model of an organism or community that the file does not name. It holds 7 reactions and 2 genes.

1. sn-Glycerol-3-phosphate:NAD+ 2-oxidoreductase (rxn00611_c0), EC 1.1.1.94
   H+ + NADH + Glycerone-phosphate -> NAD + Glycerol-3-phosphate  (cytosol)
   Genes: MGYG000317366_2_18987_19967

2. sn-Glycerol-3-phosphate:NADP+ 2-oxidoreductase (rxn00612_c0), EC 1.1.1.94
   H+ + NADPH + Glycerone-phosphate -> NADP + Glycerol-3-phosphate  (cytosol)
   Genes: MGYG000317366_2_18987_19967

3. alpha-D-Glucose 1-phosphate 1,6-phosphomutase (rxn00704_c0), EC 5.4.2.2, 2.7.5.1
   Glucose-1-phosphate <-> D-glucose-6-phosphate  (cytosol)
   Genes: MGYG000317366_33_1743_217

4. D-Ribose 1,5-phosphomutase (rxn00778_c0), EC 5.4.2.2, 2.7.5.1
   Ribose 1-phosphate <-> ribose-5-phosphate  (cytosol)
   Genes: MGYG000317366_33_1743_217

5. alpha-D-Hexose 1-phosphate 1,6-phosphomutase (rxn02379_c0), EC 5.4.2.2, 2.7.5.1
   alpha-D-Hexose 1-phosphate <-> alpha-D-Hexose 6-phosphate  (cytosol)
   Genes: MGYG000317366_33_1743_217

6. alpha-D-glucose 1,6-phosphomutase (rxn12204_c0), EC 5.4.2.2, 2.7.5.1
   Glucose-1-phosphate <-> beta-D-Glucose 6-phosphate  (cytosol)
   Genes: MGYG000317366_33_1743_217

7. D-Ribose 1,5-phosphomutase (rxn15115_c0), EC 5.4.2.2, 2.7.5.1
   Ribose 1-phosphate <-> alpha-D-Ribose 5-phosphate  (cytosol)
   Genes: MGYG000317366_33_1743_217